D-Glutamine and D-glutamate metabolism in Enterococcus faecium (strain Aus0004)
Subsystem of Path2Models BMID000000141712, a genome-scale metabolic model of Enterococcus faecium (strain Aus0004). It holds 7 reactions and 6 genes.
The model assigns no subsystems; reactions are grouped by the KEGG pathway of their KEGG reaction, so a group may be only a fragment of its pathway. Arrows are two-way because the pipeline did not curate directions.

reaction | equation | compartment | EC | gene rule | PMID
MNXR32746_i: L-Glutamine amidohydrolase | H2O + L-glutamine zwitterion <-> NH4(+) + L-glutamate | intracellular | 1.4.1.13, 1.4.7.1, 3.5.1.2, 3.5.1.38, 4.3.3.6, 6.3.5.4, 6.3.5.5 | EFAU004_00858 or EFAU004_00692 | -
MNXR33333_i: L-Glutamate:NADP+ oxidoreductase (deaminating) | H2O + NADP(+) + L-glutamate <-> H(+) + NH4(+) + 2-oxoglutarate + NADPH | intracellular | 1.4.1.13, 1.4.1.2, 1.4.1.3, 1.4.1.4 | EFAU004_01784 | -
MNXR32818_i: L-glutamate:NAD+ oxidoreductase (deaminating) | H2O + NAD(+) + L-glutamate <-> H(+) + NADH(2-) + NH4(+) + 2-oxoglutarate | intracellular | 1.4.1.2, 1.4.1.3, 1.4.1.4 | EFAU004_01784 | -
MNXR6613_i: D-Glutamine amidohydrolase | NH4(+) + D-glutamate <-> D-glutamine + H2O | intracellular | 3.5.1.2, 3.5.1.35, 3.5.1.38 | EFAU004_00858 | -
MNXR31606_i: glutamate racemase | L-glutamate <-> D-glutamate | intracellular | 5.1.1.3 | EFAU004_01032 | -
MNXR5205_i: UDP-N-acetylmuramoyl-L-alanine:D-glutamate ligase(ADP-forming) | H(+) + ADP + phosphate + UDP-N-acetylmuramoyl-L-alanyl-D-glutamate(4-) <-> UDP-N-acetylmuramoyl-L-alaninate(3-) + ATP + D-glutamate | intracellular | 6.3.2.9 | EFAU004_00767 | -
MNXR55986_i: UDP-N-acetylmuramate:L-alanine ligase (ADP-forming) | H(+) + UDP-N-acetylmuramoyl-L-alaninate(3-) + ADP + phosphate <-> ATP + L-alanine zwitterion + UDP-N-acetyl-alpha-D-muramate | intracellular | 6.3.2.8 | EFAU004_01553 | -

Genes: EFAU004_01784, EFAU004_00858, EFAU004_00692, EFAU004_01553, EFAU004_00767, EFAU004_01032